iKS1317 (SysBioChalmers/Sco-GEM): Pentose and glucuronate interconversions
Organism: Streptomyces coelicolor A3(2)
9 reactions and 4 genes.
The model file names no subsystems; reactions are grouped by the subsystem or pathway that their identifiers have in BiGG, VMH, KEGG or MetaCyc, so a group may be only a fragment of its pathway.

1. D-arabinitol 4-dehydrogenase (NAD) (ABTDG), EC 1.1.1.11
   D-Arabinitol + Nicotinamide adenine dinucleotide => H+ + Nicotinamide adenine dinucleotide - reduced + D-Xylulose  (cytoplasm)

2. D-lyxose ketol-isomerase (LYXID), EC 5.3.1.15
   D-Xylulose <=> D-Lyxose  (cytoplasm)

3. aldehyde reductase (ARAB2r), EC 1.1.1.21
   L-Arabinose + H+ + Nicotinamide adenine dinucleotide - reduced <=> L-Arabitol + Nicotinamide adenine dinucleotide  (cytoplasm)

4. L-arabinitol 2-dehydrogenase (ABT2DG), EC 1.1.1.13
   L-Arabitol + Nicotinamide adenine dinucleotide <=> H+ + Nicotinamide adenine dinucleotide - reduced + L-Ribulose  (cytoplasm)

5. L-arabinitol 4-dehydrogenase (ABTD), EC 1.1.1.12
   L-Arabitol + Nicotinamide adenine dinucleotide <=> H+ + Nicotinamide adenine dinucleotide - reduced + L-Xylulose  (cytoplasm)

6. 2,5-dioxopentanoate:NADP+ 5-oxidoreductase (DIOP5OR), EC 1.2.1.3
   2,5-Dioxopentanoate + H2O + Nicotinamide adenine dinucleotide phosphate <=> 2-Oxoglutarate + 2 H+ + Nicotinamide adenine dinucleotide phosphate - reduced  (cytoplasm)
   Genes: SCI30A.27c or SCE9.27c or SCK13.05c or SC5H4.03

7. aldehyde reductase (XYLR3), EC 1.1.1.21
   H+ + Nicotinamide adenine dinucleotide - reduced + D-Xylose <=> Nicotinamide adenine dinucleotide + Xylitol  (cytoplasm)

8. D-iditol 2-dehydrogenase (XYLR2), EC 1.1.1.15
   Nicotinamide adenine dinucleotide + Xylitol => H+ + Nicotinamide adenine dinucleotide - reduced + L-Xylulose  (cytoplasm)

9. D-xylulose reductase (XYLTD_D), EC 1.1.1.9
   Nicotinamide adenine dinucleotide + Xylitol => H+ + Nicotinamide adenine dinucleotide - reduced + D-Xylulose  (cytoplasm)